gluconeogenesis III in an organism or community that the file does not name
Subsystem of C_beijerinckii_791 (DriesClose/Validation-PaRMMoSaHN), a genome-scale metabolic model of an organism or community that the file does not name. It holds 24 reactions and 14 genes.

1. D-Glucose-6-phosphate phosphohydrolase (rxn00220_c0), EC 3.1.3.58, 3.1.3.9
   H2O + D-glucose-6-phosphate -> Phosphate + D-Glucose  (cytosol)
   KEGG R00303; MetaNetX MNXR99912

2. Pyruvate:carbon-dioxide ligase (ADP-forming) (rxn00250_c0), EC 6.4.1.1
   Pyruvate + ATP + H2CO3 -> Phosphate + H+ + ADP + Oxaloacetate  (cytosol)
   Genes: HFBJIN_25400
   KEGG R00344; MetaNetX MNXR102391

3. GTP:oxaloacetate carboxy-lyase (adding GTP;phosphoenolpyruvate-forming) (rxn00305_c0), EC 4.1.1.32
   Oxaloacetate + GTP -> CO2 + Phosphoenolpyruvate + GDP  (cytosol)
   KEGG R00431; MetaNetX MNXR102487

4. 2-phospho-D-glycerate hydro-lyase (phosphoenolpyruvate-forming) (rxn00459_c0), EC 4.2.1.11
   2-Phospho-D-glycerate <-> H2O + Phosphoenolpyruvate  (cytosol)
   Genes: HFBJIN_03275 or HFBJIN_14035
   KEGG R00658; MetaNetX MNXR97932

5. ITP:oxaloacetate carboxy-lyase (adding ITP; phosphoenolpyruvate-forming) (rxn00519_c0), EC 4.1.1.32
   Oxaloacetate + ITP -> CO2 + Phosphoenolpyruvate + IDP  (cytosol)
   KEGG R00726; MetaNetX MNXR106653

6. D-Fructose-1,6-bisphosphate 1-phosphohydrolase (rxn00549_c0), EC 3.1.3.11
   H2O + D-fructose-1,6-bisphosphate -> Phosphate + D-fructose-6-phosphate  (cytosol)
   Genes: HFBJIN_12860 or HFBJIN_23085
   KEGG R00762; MetaNetX MNXR106670

7. D-glucose-6-phosphate aldose-ketose-isomerase (rxn00558_c0), EC 5.3.1.9
   D-glucose-6-phosphate <-> D-fructose-6-phosphate  (cytosol)
   Genes: HFBJIN_01820
   KEGG R00771; MetaNetX MNXR106678

8. beta-D-Glucose 6-phosphate ketol-isomerase (rxn02380_c0), EC 5.3.1.9
   beta-D-Glucose 6-phosphate <-> D-fructose-6-phosphate  (cytosol)
   Genes: HFBJIN_01820

9. D-fructose-1,6-bisphosphate D-glyceraldehyde-3-phosphate-lyase (glycerone-phosphate-forming) (rxn00786_c0), EC 4.1.2.13, 4.1.2.7
   D-fructose-1,6-bisphosphate <-> Glycerone-phosphate + Glyceraldehyde3-phosphate  (cytosol)
   Genes: HFBJIN_09820 or HFBJIN_15810 or HFBJIN_23135
   KEGG R01068; MetaNetX MNXR99459

10. D-glyceraldehyde-3-phosphate aldose-ketose-isomerase (rxn00747_c0), EC 5.3.1.1
   Glyceraldehyde3-phosphate <-> Glycerone-phosphate  (cytosol)
   Genes: HFBJIN_03260
   KEGG R01015; MetaNetX MNXR104918

11. Sedoheptulose 1,7-bisphosphate D-glyceraldehyde-3-phosphate-lyase (rxn01334_c0), EC 4.1.2.13, 4.1.2.7
   Sedoheptulose 1,7-bisphosphate <-> Glycerone-phosphate + D-Erythrose4-phosphate  (cytosol)
   Genes: HFBJIN_09820 or HFBJIN_15810 or HFBJIN_23135
   KEGG R01829; MetaNetX MNXR99461

12. D-Fructose 1-phosphate D-glyceraldehyde-3-phosphate-lyase (rxn01870_c0), EC 4.1.2.13, 4.1.2.7
   D-fructose-1-phosphate <-> Glycerone-phosphate + D-Glyceraldehyde  (cytosol)
   Genes: HFBJIN_09820 or HFBJIN_15810 or HFBJIN_23135
   KEGG R02568; MetaNetX MNXR99460

13. beta-D-fructose-1,6-bisphosphate D-glyceraldehyde-3-phosphate-lyase (glycerone-phosphate-forming) (rxn15116_c0), EC 4.1.2.13, 4.1.2.7
   1,6-di-O-phosphonato-beta-D-fructofuranose <-> Glycerone-phosphate + Glyceraldehyde3-phosphate  (cytosol)
   Genes: HFBJIN_09820 or HFBJIN_15810 or HFBJIN_23135

14. D-Glyceraldehyde-3-phosphate:NAD+ oxidoreductase(phosphorylating) (rxn00781_c0), EC 1.2.1.12
   Phosphate + NAD + Glyceraldehyde3-phosphate <-> H+ + NADH + 1,3-Bisphospho-D-glycerate  (cytosol)
   Genes: HFBJIN_03250
   KEGG R01061; MetaNetX MNXR100040

15. ATP:3-phospho-D-glycerate 1-phosphotransferase (rxn01100_c0), EC 2.7.2.3
   ATP + 3-Phosphoglycerate <-> ADP + 1,3-Bisphospho-D-glycerate  (cytosol)
   Genes: HFBJIN_03255
   KEGG R01512; MetaNetX MNXR102538

16. 2,3-bisphospho-D-glycerate 2-phosphohydrolase (rxn01104_c0), EC 5.4.2.11, 3.1.3.13
   H2O + DPG -> Phosphate + 2 H+ + 3-Phosphoglycerate  (cytosol)
   Genes: HFBJIN_09090

17. 2-Phospho-D-glycerate 2,3-phosphomutase (rxn01106_c0), EC 5.4.2.12
   2-Phospho-D-glycerate <-> 3-Phosphoglycerate  (cytosol)
   Genes: HFBJIN_03265 or HFBJIN_09090
   KEGG R01518; MetaNetX MNXR102547

18. alpha-D-Glucose 6-phosphate ketol-isomerase (rxn01977_c0), EC 5.3.1.9
   D-glucose-6-phosphate <-> beta-D-Glucose 6-phosphate  (cytosol)
   Genes: HFBJIN_01820

19. D-Glucose-6-phosphate phosphohydrolase (rxn19814_c0), EC 3.1.3.58, 3.1.3.9
   H2O + beta-D-Glucose 6-phosphate -> Phosphate + beta-D-Glucose  (cytosol)

20. 3-Phospho-D-erythronate hydro-lyase (rxn02936_c0), EC 4.2.1.11
   3-Phospho-D-erythronate <-> H2O + Phosphoenol-4-deoxy-3-tetrulosonate  (cytosol)
   Genes: HFBJIN_03275 or HFBJIN_14035
   KEGG R04206; MetaNetX MNXR108733

21. alpha-D-Glucose 6-phosphate phosphohydrolase (rxn15250_c0), EC 3.1.3.58, 3.1.3.9
   H2O + 6-O-phosphonato-alpha-D-glucopyranose -> Phosphate + ALPHA-D-GLUCOSE  (cytosol)

22. alpha-D-Glucose 6-phosphate ketol-isomerase (rxn15364_c0), EC 5.3.1.9
   6-O-phosphonato-alpha-D-glucopyranose <-> 6-O-phosphonato-beta-D-fructofuranose  (cytosol)
   Genes: HFBJIN_01820

23. beta-D-Fructose 1,6-bisphosphate 1-phosphohydrolase (rxn15494_c0), EC 3.1.3.11
   H2O + 1,6-di-O-phosphonato-beta-D-fructofuranose -> Phosphate + 6-O-phosphonato-beta-D-fructofuranose  (cytosol)
   Genes: HFBJIN_12860 or HFBJIN_23085

24. Fructose-bisphosphatase (rxn33589_c0), EC 3.1.3.11
   H2O + 1,6-di-O-phosphonato-beta-D-fructofuranose -> Phosphate + D-fructose-6-phosphate  (cytosol)
   Genes: HFBJIN_12860 or HFBJIN_23085